One subsystem of Roseibacterium-elongatum (paromita98/RECONSTRUCTION-OF-GENOME-SCALE-METABOLIC-MODEL), a genome-scale metabolic model of Roseicyclus elongatus: 9 reactions and 7 genes.

1. Glycolate:NAD+ oxidoreductase, EC 1.1.1.26
   NAD + Glycolate → H+ + Glyoxalate + NADH  (cytosol)
   Genes: NZ_CP004372_1_366114_365131

2. L-Serine:glyoxylate aminotransferase, EC 2.6.1.45
   Glyoxalate + L-Serine ⇌ Glycine + Hydroxypyruvate  (cytosol)
   Genes: NZ_CP004372_1_124710_125831 or NZ_CP004372_1_2180685_2181869

3. 5,10-Methylenetetrahydrofolate:glycine hydroxymethyltransferase, EC 2.1.2.1
   H2O + Glycine + 5-10-Methylenetetrahydrofolate ⇌ L-Serine + Tetrahydrofolate  (cytosol)
   Genes: NZ_CP004372_1_3521894_3523150

4. 5,10-methylenetetrahydromethanopterin:glycine hydroxymethyltransferase, EC 2.1.2.1
   L-Serine + H4MPT → H2O + Glycine + 5,10-Methylenetetrahydromethanopterin  (cytosol)
   Genes: NZ_CP004372_1_3521894_3523150

5. D-Glycerate:NAD+ 2-oxidoreductase, EC 1.1.1.26
   NAD + Glycerate ⇌ H+ + NADH + Hydroxypyruvate  (cytosol)

6. ATP:(R)-glycerate 2-phosphotransferase, EC 2.7.1.165
   ATP + Glycerate → H+ + ADP + 2-Phospho-D-glycerate  (cytosol)

7. 2-Phospho-D-glycerate 2,3-phosphomutase, EC 5.4.2.12
   2-Phospho-D-glycerate ⇌ 3-Phosphoglycerate  (cytosol)
   Genes: NZ_CP004372_1_930346_931866

8. Glycolate oxidase, EC 1.1.99.14
   Glycolate + Ubiquinone-8 → Glyoxalate + Ubiquinol-8  (cytosol)
   Genes: NZ_CP004372_1_1581644_1583032 and NZ_CP004372_1_1584271_1585533

9. Glycolate:(FAD) 2-oxidoreductase, EC 1.1.99.14
   H+ + FAD + Glycolate → Glyoxalate + FADH2  (cytosol)
   Genes: NZ_CP004372_1_1581644_1583032 and NZ_CP004372_1_1584271_1585533

Genes: NZ_CP004372_1_124710_125831, NZ_CP004372_1_2180685_2181869, NZ_CP004372_1_366114_365131, NZ_CP004372_1_3521894_3523150, NZ_CP004372_1_930346_931866, NZ_CP004372_1_1581644_1583032, NZ_CP004372_1_1584271_1585533

Subsystem: photorespiration II